Escherichia_8 (cgj-tang/MAMBO_MCMC_run): beta-Alanine metabolism
Organism: Escherichia coli O157:H7 str. EC4024
8 reactions and 12 genes.
The model file names no subsystems; reactions are grouped by the subsystem or pathway that their identifiers have in BiGG, VMH, KEGG or MetaCyc, so a group may be only a fragment of its pathway.

1. N-Acetyl-beta-alanine amidohydrolase (rxn00658_c0), EC 3.5.1.21
   H2O + N-Acetyl-beta-alanine ⇌ Acetate + beta-Alanine  (cytosol_0)
   Genes: fig|444454.5.peg.5197

2. beta alanine 2 oxoglutarate aminotransferase (rxn00657_c0), EC 2.6.1.19, 2.6.1.55
   2-Oxoglutarate + beta-Alanine ⇌ L-Glutamate + 3-Oxopropanoate  (cytosol_0)
   Genes: fig|444454.5.peg.3811

3. 3-hydroxypropanoate:NAD+ oxidoreductase (rxn01174_c0), EC 1.1.1.59
   NAD + Hydracrylic acid ⇌ NADH + H+ + 3-Oxopropanoate  (cytosol_0)
   Genes: fig|444454.5.peg.1060

4. 3 aminopropanal NAD oxidoreductase (rxn00653_c0), EC 1.2.1.-, 1.2.1.19, 1.2.1.3
   NADH + 2 H+ + beta-Alanine ⇌ H2O + NAD + 3-Aminopropanal  (cytosol_0)
   Genes: fig|444454.5.peg.352

5. Pantoate beta alanine ligase AMP forming (rxn01791_c0), EC 6.3.2.1
   ATP + beta-Alanine + Pantoate → PPi + AMP + 2 H+ + PAN  (cytosol_0)
   Genes: fig|444454.5.peg.4601

6. 3-Hydroxypropionyl-CoA hydro-lyase (rxn02181_c0), EC 4.2.1.116, 4.2.1.17
   3-Hydroxypropanoyl-CoA ⇌ H2O + Acrylyl-CoA  (cytosol_0)
   Genes: ((fig|444454.5.peg.2159) or (fig|444454.5.peg.3866)) or (fig|444454.5.peg.1318)

7. beta alanyl CoA ammonia lyase acryloyl CoA forming (rxn02182_c0), EC 4.3.1.6
   beta-Alanyl-CoA ⇌ NH3 + Acrylyl-CoA  (cytosol_0)
   Genes: fig|444454.5.peg.3997

8. L aspartate 1 carboxy lyase beta alanine forming (rxn00346_c0), EC 4.1.1.11, 4.1.1.15
   L-Aspartate + H+ → CO2 + beta-Alanine  (cytosol_0)
   Genes: (fig|444454.5.peg.4598) or ((fig|444454.5.peg.1006) or (fig|444454.5.peg.3483))